Folate Metabolism in an organism or community that the file does not name
Subsystem of SRR9275420.asm1 (Gibbons-Lab/2021_microbiome_course_data), a genome-scale metabolic model of an organism or community that the file does not name. It holds 13 reactions and 11 genes.
The model file names no subsystems; reactions are grouped by the subsystem or pathway that their identifiers have in BiGG, VMH, KEGG or MetaCyc, so a group may be only a fragment of its pathway.

reaction | equation | compartment | EC | gene rule | PMID
Folate reductase | Folate + NADPH + H+ => 7,8-Dihydrofolate + NADP+ | cytosol | 1.5.1.3 | k141_16_306 | -
Formate-tetrahydrofolate ligase | ATP + Formate + 5,6,7,8-Tetrahydrofolate => 10-Formyltetrahydrofolate + ADP + Phosphate | cytosol | 6.3.4.3 | k141_25_19 or k141_32_20 | -
Methenyltetrahydrofolate cyclohydrolase | H2O + 5,10-Methenyltetrahydrofolate <=> 10-Formyltetrahydrofolate + H+ | cytosol | 1.5.1.15, 3.5.4.9 | k141_25_19 or k141_32_20 | -
Glycine Cleavage System | Glycine + NAD+ + 5,6,7,8-Tetrahydrofolate => CO2 + 5,10-Methylenetetrahydrofolate + NADH + Ammonium | cytosol | 1.4.4.2, 1.8.1.4, 2.1.2.10 | k141_4_16 or (k141_13_28 and k141_4_16) | -
Methylenetetrahydrofolate dehydrogenase (NADP) | 5,10-Methylenetetrahydrofolate + NADP+ <=> 5,10-Methenyltetrahydrofolate + NADPH | cytosol | 1.5.1.5 | k141_25_19 or k141_32_20 | -
Methenyltetrahydrofolate cyclohydrolase | H2O + 5,10-Methenyltetrahydrofolate => 10-Formyltetrahydrofolate + H+ | cytosol | 1.5.1.15, 3.5.4.9 | k141_32_20 | -
Tetrahydrofolate aminomethyltransferase | H2O + 5,10-Methenyltetrahydrofolate => 5-Formyltetrahydrofolate + H+ | cytosol | 2.1.2.10 | k141_13_82 | -
5 formethyltetrahydrofolate cyclo ligase | 5-Formyltetrahydrofolate + ATP => ADP + 5,10-Methenyltetrahydrofolate + Phosphate | cytosol | 6.3.3.2 | k141_31_39 | -
Methylenetetrahydrofolate dehydrogenase  NAD | 5,10-Methylenetetrahydrofolate + NAD+ => 5,10-Methenyltetrahydrofolate + NADH | cytosol | 1.5.1.15 | k141_32_20 | -
5,10-methylenetetrahydrofolate reductase (NADH) | 2 H+ + 5,10-Methylenetetrahydrofolate + NADH => 5-Methyltetrahydrofolate + NAD+ | cytosol | 1.5.1.20 | k141_32_169 | -
5 10 methylenetetrahydrofolatereductase  NADPH | 2 H+ + 5,10-Methylenetetrahydrofolate + NADPH => 5-Methyltetrahydrofolate + NADP+ | cytosol | 1.5.1.20 | k141_32_169 | -
2-amino-4-hydroxy-6-hydroxymethyldihydropteridine diphosphokinase | 2 Amino 4 hydroxy 6 hydroxymethyl 7 8 dihydropteridine + ATP => 2 Amino 4 hydroxy 6 hydroxymethyl 7 8 dihydropteridine diphosphate + AMP + H+ | cytosol | - | k141_16_283 or k141_16_285 | -
Dihydropteroate synthase | 2 Amino 4 hydroxy 6 hydroxymethyl 7 8 dihydropteridine diphosphate + 4-Aminobenzoate => Dihydropteroate + Diphosphate | cytosol | 2.5.1.15 | k141_16_284 | -

Genes: k141_16_284, k141_16_306, k141_31_39, k141_25_19, k141_32_20, k141_4_16, k141_13_28, k141_16_283, k141_16_285, k141_32_169, k141_13_82